Valine, leucine and isoleucine biosynthesis in Blautia massiliensis (ex Durand et al. 2017)
Subsystem of 1737424.61 (emmamglass/ProbioticsAndWomensHealth), a genome-scale metabolic model of Blautia massiliensis (ex Durand et al. 2017). It holds 17 reactions and 17 genes.
The model file names no subsystems; reactions are grouped by the subsystem or pathway that their identifiers have in BiGG, VMH, KEGG or MetaCyc, so a group may be only a fragment of its pathway.
Gene identifiers with a prefix, such as rum:CK1_35910, appear to be sequence matches in KEGG and can belong to other species.

1. (S)-2-acetolactate pyruvate-lyase (carboxylating) (rxn30334_c), EC 2.2.1.6, 4.1.3.18
   2 Pyruvate + H+ -> CO2 + (2S)-2-hydroxy-2-methyl-3-oxobutanoate  (cytosol)
   Genes: rum:CK1_35910 or rum:CK1_22040 or rum:CK1_22030 or rum:CK1_13040 or rum:CK1_30980

2. (R)-2,3-Dihydroxy-3-methylbutanoate:NADP+ oxidoreductase (isomerizing) (rxn35351_c), EC 1.1.1.86
   NADPH + H+ + (2S)-2-hydroxy-2-methyl-3-oxobutanoate <-> NADP + (2R)-2,3-dihydroxy-3-methylbutanoate  (cytosol)
   Genes: rum:CK1_30970

3. (R)-2,3-Dihydroxy-3-methylbutanoate hydro-lyase (rxn35527_c), EC 4.2.1.9
   (2R)-2,3-dihydroxy-3-methylbutanoate -> H2O + 3-Methyl-2-oxobutanoate  (cytosol)
   Genes: rto:RTO_10980 or rum:CK1_35920

4. 2-Isopropylmalate Synthase (rxn30151_c), EC 2.3.3.13, 4.1.3.12
   3-Methyl-2-oxobutanoate + H2O + Acetyl-CoA -> 2-Isopropylmalate + CoA + H+  (cytosol)
   Genes: rum:CK1_30870 or cbe:Cbei_2175 or rgn:RGna_03835

5. Isopropylmalate Isomerase (rxn27543_c), EC 4.2.1.33
   2-Isopropylmalate <-> 2-Isopropylmaleate + H2O  (cytosol)
   Genes: blab:EYS05_14030 or blab:EYS05_14020 or blab:EYS05_14015 or rum:CK1_05000

6. Isopropylmalate Isomerase (rxn33015_c), EC 4.2.1.33
   3-Isopropylmalate <-> H2O + 2-Isopropylmaleate  (cytosol)
   Genes: blab:EYS05_14030 or blab:EYS05_14020 or blab:EYS05_14015 or rum:CK1_05000

7. Valine--Pyruvate Aminotransferase (rxn29946_c), EC 2.6.1.66
   L-Valine + Pyruvate <-> L-Alanine + 3-Methyl-2-oxobutanoate  (cytosol)
   Genes: rum:CK1_01550

8. (S)-2-Acetolactate methylmutase (rxn32500_c), EC 1.1.1.86, 5.4.99.3
   (2S)-2-hydroxy-2-methyl-3-oxobutanoate <-> 2-Oxo-3-hydroxyisovalerate  (cytosol)
   Genes: rum:CK1_30970

9. (R)-2,3-Dihydroxy-3-methylbutanoate:NADP+ oxidoreductase (rxn31783_c), EC 1.1.1.86
   NADP + 2,3-Dihydroxy-isovalerate <-> NADPH + H+ + 2-Oxo-3-hydroxyisovalerate  (cytosol)
   Genes: rum:CK1_30970

10. Dihydroxy-Acid Dehydratase (rxn27818_c), EC 4.2.1.9
   2,3-Dihydroxy-3-methylvalerate -> 3MOP + H2O  (cytosol)
   Genes: rto:RTO_10980 or rum:CK1_35920

11. (2R,3S)-3-isopropylmalate:NAD+ oxidoreductase (rxn37956_c), EC 1.1.1.85
   3-Isopropylmalate + NAD <-> 2-isopropyl-3-oxosuccinate + NADH + H+  (cytosol)
   Genes: rum:CK1_35930

12. (R)-2,3-Dihydroxy-3-methylpentanoate:NADP+ oxidoreductase (rxn31982_c), EC 1.1.1.86
   NADP + 2,3-Dihydroxy-3-methylvalerate <-> NADPH + H+ + (R)-3-Hydroxy-3-methyl-2-oxopentanoate  (cytosol)
   Genes: rum:CK1_30970

13. (S)-2-Aceto-2-hydroxybutanoate:NADP+ oxidoreductase (isomerizing) (rxn32798_c), EC 1.1.1.86, 5.4.99.3
   2-Aceto-2-hydroxybutanoate <-> (R)-3-Hydroxy-3-methyl-2-oxopentanoate  (cytosol)
   Genes: rum:CK1_30970

14. (R)-2-Methylmalate Hydro-Lyase (rxn32196_c), EC 4.2.1.35
   D-Citramalate <-> H2O + Citraconate  (cytosol)
   Genes: blab:EYS05_14030 or blab:EYS05_14020 or blab:EYS05_14015 or rum:CK1_05000

15. 2-methylmaleate hydratase (rxn33387_c)
   Citraconate + H2O <-> D-erythro-3-Methylmalate  (cytosol)
   Genes: blab:EYS05_14030 or blab:EYS05_14020 or blab:EYS05_14015 or rum:CK1_05000

16. (2R,3S)-3-methylmalate:NAD+ oxidoreductase (rxn32091_c), EC 1.1.1.85
   D-erythro-3-Methylmalate + NAD -> NADH + CO2 + 2-Oxobutyrate  (cytosol)
   Genes: rum:CK1_35930

17. Acetolactate Synthase (rxn27667_c), EC 2.2.1.6
   Pyruvate + H+ + 2-Oxobutyrate <-> CO2 + 2-Aceto-2-hydroxybutanoate  (cytosol)
   Genes: rum:CK1_35910 or rum:CK1_22040 or rum:CK1_22030 or rum:CK1_13040 or rum:CK1_30980

Genes: rum:CK1_35910, rum:CK1_22040, rum:CK1_22030, rum:CK1_13040, rum:CK1_30980, rum:CK1_30870, cbe:Cbei_2175, rgn:RGna_03835, rto:RTO_10980, rum:CK1_35920, rum:CK1_01550, rum:CK1_35930, rum:CK1_30970, blab:EYS05_14030, blab:EYS05_14020, blab:EYS05_14015, rum:CK1_05000